ascorbate glutathione cycle in an organism or community that the file does not name
Subsystem of Model Exported from COBRA Toolbox (duartetorreserick/Genome-scale_metabolic_reconstruction), a genome-scale metabolic model of an organism or community that the file does not name. It holds 3 reactions and 7 genes.
The model file names no subsystems; reactions are grouped by the subsystem or pathway that their identifiers have in BiGG, VMH, KEGG or MetaCyc, so a group may be only a fragment of its pathway.

1. L-ascorbate peroxidase
   2 H+ + hydrogen peroxide + 2 L-ascorbate → 2 H2O + 2 monodehydroascorbate radical  (cytosol)
   Genes: G_PHVUL.009G093000 or G_PHVUL.009G126500 or G_PHVUL.011G071300 or G_PHVUL.011G035000 or G_PHVUL.008G176700 or G_PHVUL.002G107000 or G_PHVUL.002G104700

2. rxn02280
   2 monodehydroascorbate radical → H+ + L-dehydro-ascorbate + L-ascorbate  (cytosol)

3. RXN-3522, EC 1.6.5.-
   NADPH + 2 monodehydroascorbate radical → H+ + NADP+ + 2 L-ascorbate  (cytosol)

Genes: G_PHVUL.009G093000, G_PHVUL.009G126500, G_PHVUL.011G071300, G_PHVUL.011G035000, G_PHVUL.008G176700, G_PHVUL.002G107000, G_PHVUL.002G104700